A KEGG organism pathway
Organism: Natronorubrum bangense (Prokaryotes > Archaea > Methanobacteriota > Natronorubrum) (part 5 of 6)
Projected from a reference pathway through KEGG orthologs, so not all of it need apply to this organism.

## Further reactions
  7,8-Dihydroneopterin 3'-triphosphate <=> 6-Pyruvoyltetrahydropterin. 7,8-Dihydroneopterin 3'-triphosphate <=> 6-Pyruvoyltetrahydropterin + Triphosphate (R04286, EC 4.2.3.12). Catalysed by 6-pyruvoyltetrahydropterin/6-carboxytetrahydropterin synthase: DV706_00880, DV706_16390, DV706_17805.
  L-Tyrosine <=> Tyramine. L-Tyrosine <=> Tyramine + CO2 (R00736, EC 4.1.1.25). Catalysed by tyrosine decarboxylase / aspartate 1-decarboxylase: mfnA (DV706_03355).
  Ammonia <=> L-Glutamine. ATP + L-Glutamate + Ammonia <=> ADP + Orthophosphate + L-Glutamine (R00253, EC 6.3.1.2). Catalysed by glutamine synthetase: glnA (DV706_09820), glnA (DV706_19505).
  Very-long-chain acyl-CoA <=> Very-long-chain alpha-carboxyacyl-CoA. ATP + Very-long-chain acyl-CoA + HCO3- <=> ADP + Orthophosphate + Very-long-chain alpha-carboxyacyl-CoA (R13256, EC 6.4.1.-). Catalysed by acetyl-CoA/propionyl-CoA/long-chain acyl-CoA carboxylase, biotin carboxylase, biotin carboxyl carrier protein: DV706_06905, DV706_15185, DV706_20125.
  (2R)-3-Sulfolactate <=> 3-Sulfopyruvate. (2R)-3-Sulfolactate + NAD+ <=> 3-Sulfopyruvate + NADH + H+ (R07136, EC 1.1.1.37). Catalysed by malate dehydrogenase: DV706_06600.
  N-Acetylornithine <=> L-Ornithine. N-Acetylornithine + H2O <=> Acetate + L-Ornithine (R00669, EC 3.5.1.16). Catalysed by acetylornithine deacetylase: DV706_04815, DV706_07000, DV706_07020.
  L-Arginine <=> L-Ornithine + Urea. L-Arginine + H2O <=> L-Ornithine + Urea (R00551, EC 3.5.3.1). Catalysed by arginase: rocF (DV706_00595), rocF (DV706_16675).
  D-Glyceraldehyde <=> D-Glycerate. D-Glyceraldehyde + H2O + Oxidized ferredoxin <=> D-Glycerate + H+ + Reduced ferredoxin (R08571, EC 1.2.7.5). Catalysed by aldehyde:ferredoxin oxidoreductase: DV706_04285, DV706_08080, DV706_09235, DV706_13790, DV706_17345.
  L-Aspartate 4-semialdehyde <=> L-2,4-Diaminobutanoate. L-Glutamate + L-Aspartate 4-semialdehyde <=> 2-Oxoglutarate + L-2,4-Diaminobutanoate (R06977, EC 2.6.1.76). Catalysed by diaminobutyrate-2-oxoglutarate transaminase: DV706_05300, DV706_10665.
  L-Aspartate <=> beta-Alanine. L-Aspartate <=> beta-Alanine + CO2 (R00489, EC 4.1.1.11). Catalysed by tyrosine decarboxylase / aspartate 1-decarboxylase: mfnA.
  3-Oxopropanoate <=> Acetyl-CoA. 3-Oxopropanoate + CoA + NAD+ <=> Acetyl-CoA + CO2 + NADH + H+ (R00705, EC 1.2.1.18, 1.2.1.27). Catalysed by malonate-semialdehyde dehydrogenase (acetylating) / methylmalonate-semialdehyde dehydrogenase: mmsA (DV706_21475).
  3-Oxopropanoate <=> Acetyl-CoA. 3-Oxopropanoate + CoA + NADP+ <=> Acetyl-CoA + CO2 + NADPH + H+ (R00706, EC 1.2.1.18). Catalysed by malonate-semialdehyde dehydrogenase (acetylating) / methylmalonate-semialdehyde dehydrogenase: mmsA.
  Acetoacetate <=> (R)-3-Hydroxybutanoate. (R)-3-Hydroxybutanoate + NAD+ <=> Acetoacetate + NADH + H+ (R01361, EC 1.1.1.30). Catalysed by 3-hydroxybutyrate dehydrogenase: DV706_01190, DV706_14825, DV706_16080, DV706_17545.
  3-Aminopropanal <=> beta-Alanine. 3-Aminopropanal + NAD+ + H2O <=> beta-Alanine + NADH + H+ (R00904, EC 1.2.1.3). Catalysed by aldehyde dehydrogenase (NAD+): DV706_01390, DV706_01565, DV706_09875, DV706_15705, DV706_15880, DV706_17325.
  D-Glucose 1-phosphate <=> dTDP-glucose. dTTP + D-Glucose 1-phosphate <=> Diphosphate + dTDP-glucose (R02328, EC 2.7.7.24). Catalysed by glucose-1-phosphate thymidylyltransferase: DV706_00155, DV706_01070, DV706_09995, DV706_10735, DV706_16200, DV706_17115; UDP-N-acetylglucosamine diphosphorylase / glucose-1-phosphate thymidylyltransferase / UDP-N-acetylgalactosamine diphosphorylase / glucosamine-1-phosphate N-acetyltransferase / galactosamine-1-phosphate N-acetyltransferase: DV706_01385, DV706_15885.
  L-Glutamate + L-Cysteine <=> gamma-L-Glutamyl-L-cysteine. ATP + L-Glutamate + L-Cysteine <=> ADP + Orthophosphate + gamma-L-Glutamyl-L-cysteine (R00894, EC 6.3.2.2). Catalysed by glutamate---cysteine ligase / carboxylate-amine ligase: DV706_01155, DV706_15340, DV706_16115.
  UDP-2,3-diacetamido-2,3-dideoxy-alpha-D-glucuronate <=> UDP-2,3-diacetamido-2,3-dideoxy-alpha-D-mannuronate (R09600, EC 5.1.3.23). Catalysed by UDP-GlcNAc3NAcA epimerase: DV706_19910.
  1D-myo-Inositol 3-phosphate <=> myo-Inositol. 1D-myo-Inositol 3-phosphate + H2O <=> myo-Inositol + Orthophosphate (R01187, EC 3.1.3.25). Catalysed by myo-inositol-1(or 4)-monophosphatase: DV706_00735, DV706_15295, DV706_16535.
  N4-Acetylaminobutanal <=> 4-Acetamidobutanoate. N4-Acetylaminobutanal + NAD+ + H2O <=> 4-Acetamidobutanoate + NADH + H+ (R05050, EC 1.2.1.3). Catalysed by aldehyde dehydrogenase (NAD+): DV706_01390, DV706_01565, DV706_09875, DV706_15705, DV706_15880, DV706_17325.
  (S)-Malate <=> Pyruvate + CO2. (S)-Malate + NADP+ <=> Pyruvate + CO2 + NADPH + H+ (R00216, EC 1.1.1.40). Catalysed by malate dehydrogenase (oxaloacetate-decarboxylating)(NADP+): DV706_11690, DV706_15440.
  3'-Phosphoadenylyl sulfate <=> Sulfite. Thioredoxin + 3'-Phosphoadenylyl sulfate <=> Thioredoxin disulfide + Sulfite + Adenosine 3',5'-bisphosphate (R02021, EC 1.8.4.8). Catalysed by phosphoadenosine phosphosulfate reductase: DV706_13665.
  UDP-alpha-D-galactose <=> UDP-glucose. UDP-glucose <=> UDP-alpha-D-galactose (R00291, EC 5.1.3.2). Catalysed by UDP-glucose 4-epimerase: DV706_20385.
  2-Oxo-2,3-dihydrofuran-5-acetate <=> 3-Oxoadipate. 2-Oxo-2,3-dihydrofuran-5-acetate + H2O <=> 3-Oxoadipate (R02991, EC 3.1.1.24). Catalysed by 3-oxoadipate enol-lactonase: DV706_07025.
  2,5-Dioxopentanoate <=> 2-Oxoglutarate. 2,5-Dioxopentanoate + NADP+ + H2O <=> 2-Oxoglutarate + NADPH + H+ (R00264, EC 1.2.1.3). Catalysed by aldehyde dehydrogenase (NAD+): DV706_01390, DV706_01565, DV706_09875, DV706_15705, DV706_15880, DV706_17325.
  GMP <=> Guanosine. GMP + H2O <=> Guanosine + Orthophosphate (R01227, EC 3.1.3.5). Catalysed by 5'/3'-nucleotidase: surE.
  Ectoine <=> N(alpha)-Acetyl-L-2,4-diaminobutyrate. Ectoine + H2O <=> N(alpha)-Acetyl-L-2,4-diaminobutyrate (R09800, EC 3.5.4.44). Catalysed by ectoine hydrolase: DV706_10725.
  N-Acetylmuramic acid 6-phosphate <=> N-Acetylmuramate. N-Acetylmuramic acid 6-phosphate + H2O <=> N-Acetylmuramate + Orthophosphate (R11785, EC 3.1.3.105). Catalysed by N-acetyl-D-muramate 6-phosphate phosphatase: DV706_03310, DV706_12110.
  alpha-D-Glucose 6-phosphate <=> D-Glucose 1-phosphate. D-Glucose 1-phosphate <=> alpha-D-Glucose 6-phosphate (R00959, EC 5.4.2.2). Catalysed by phosphomannomutase / phosphoglucomutase: glmM.
  Phosphatidylserine <=> Phosphatidylethanolamine. Phosphatidylserine <=> Phosphatidylethanolamine + CO2 (R02055, EC 4.1.1.65). Catalysed by phosphatidylserine decarboxylase: DV706_20170.
  Dihydrolipoylprotein <=> Enzyme N6-(dihydrolipoyl)lysine. Dihydrolipoylprotein + Lipoyl-carrier protein E2 <=> Glycine cleavage system H + Enzyme N6-(dihydrolipoyl)lysine (R12432, EC 2.3.1.204). Catalysed by lipoyl-[GcvH]:protein N-lipoyltransferase: DV706_08115.
  L-Arogenate <=> L-Phenylalanine. L-Arogenate <=> L-Phenylalanine + H2O + CO2 (R00691, EC 4.2.1.51). Catalysed by prephenate dehydratase: DV706_07445.
  Nitrite <=> Ammonia. Ammonia + 2 H2O + 6 Oxidized ferredoxin <=> Nitrite + 6 Reduced ferredoxin + 6 H+ (R00790, EC 1.7.7.1). Catalysed by ferredoxin-nitrite reductase: DV706_21510.
  D-Glucose 1-phosphate <=> D-Glucose 6-phosphate (R08639, EC 5.4.2.2). Catalysed by phosphomannomutase / phosphoglucomutase: glmM.
  Hexadecanoic acid <=> Palmitoyl-CoA. ATP + Hexadecanoic acid + CoA <=> AMP + Palmitoyl-CoA + Diphosphate (R01280, EC 6.2.1.3). Catalysed by long-chain-fatty-acid---CoA ligase: DV706_08050, DV706_14730, DV706_15330.
  Ubiquinone + NADH + H+ => Ubiquinol + NAD+. Ubiquinone + NADH + H+ + 4 H+ <=> Ubiquinol + NAD+ + 4 H+ (R11945, EC 7.1.1.2). Catalysed by NADH-quinone oxidoreductase subunit A: DV706_02370; NADH-quinone oxidoreductase subunit B: DV706_02365; NADH-quinone oxidoreductase subunit H: DV706_02355; NADH-quinone oxidoreductase subunit I: DV706_02350; NADH-quinone oxidoreductase subunit K: DV706_02335; NADH-quinone oxidoreductase subunit L: DV706_02330; NADH-quinone oxidoreductase subunit M: DV706_02325; NADH-quinone oxidoreductase subunit N: DV706_02320; NADH-quinone oxidoreductase subunit C/D: DV706_02360.
  D-Ribose 5-phosphate <=> 5-Phospho-alpha-D-ribose 1-diphosphate. ATP + D-Ribose 5-phosphate <=> AMP + 5-Phospho-alpha-D-ribose 1-diphosphate (R01049, EC 2.7.6.1). Catalysed by ribose-phosphate pyrophosphokinase: DV706_07280.
  ADP + Orthophosphate <=> ATP + H2O. ATP + H2O <=> ADP + Orthophosphate (R00086, EC 3.6.1.15). Catalysed by nucleoside-triphosphatase: DV706_10210.
  D-Ribose 5-phosphate + D-Glyceraldehyde 3-phosphate + L-Glutamine <=> Pyridoxal phosphate. D-Ribose 5-phosphate + D-Glyceraldehyde 3-phosphate + L-Glutamine <=> Pyridoxal phosphate + L-Glutamate + 3 H2O + Orthophosphate (R10089, EC 4.3.3.6). Catalysed by pyridoxal 5'-phosphate synthase pdxS subunit: DV706_04470; pyridoxal 5'-phosphate synthase pdxT subunit: DV706_06055.
  2-Oxoadipate <=> Glutaryl-CoA. 2-Oxoadipate + CoA + NAD+ <=> Glutaryl-CoA + CO2 + NADH + H+ (R01933, EC 1.2.1.-). Catalysed by dihydrolipoyl dehydrogenase: lpdA.
  Malonyl-[acyl-carrier protein] + Hexadecanoyl-[acp] <=> 3-Oxostearoyl-[acp]. Hexadecanoyl-[acp] + Malonyl-[acyl-carrier protein] <=> 3-Oxostearoyl-[acp] + Acyl-carrier protein + CO2 (R07762, EC 2.3.1.179). Catalysed by 3-oxoacyl-[acyl-carrier-protein] synthase II: DV706_00970, DV706_16300.
  3-Oxostearoyl-[acp] <=> (3R)-3-Hydroxyoctadecanoyl-[acyl-carrier protein]. 3-Oxostearoyl-[acp] + NADPH + H+ <=> (3R)-3-Hydroxyoctadecanoyl-[acyl-carrier protein] + NADP+ (R07763, EC 1.1.1.100). Catalysed by 3-oxoacyl-[acyl-carrier protein] reductase: DV706_00985, DV706_01570, DV706_02020, DV706_03850, DV706_08530, DV706_08760, DV706_09440, DV706_10190, DV706_11590, DV706_15700, DV706_16285, DV706_17655, DV706_19060, DV706_21500.
  Octanoic acid <=> [Lipoyl-carrier protein E2]-N6-octanoyl-L-lysine. ATP + Octanoic acid + Lipoyl-carrier protein E2 <=> [Lipoyl-carrier protein E2]-N6-octanoyl-L-lysine + AMP + Diphosphate (R12429, EC 6.3.1.20). Catalysed by lipoate---protein ligase: DV706_10125.
  CoA <=> Acyl-carrier protein. CoA + Apo-[acyl-carrier protein] <=> Adenosine 3',5'-bisphosphate + Acyl-carrier protein (R01625, EC 2.7.8.7). Catalysed by holo-[acyl-carrier protein] synthase: DV706_00975, DV706_16295.
  Acetoacetyl-CoA <=> (S)-3-Hydroxybutanoyl-CoA. (S)-3-Hydroxybutanoyl-CoA + NADP+ <=> Acetoacetyl-CoA + NADPH + H+ (R01976, EC 1.1.1.157). Catalysed by 3-hydroxybutyryl-CoA dehydrogenase: DV706_17760, DV706_19750.
  (R)-3-Hydroxybutanoyl-CoA <=> Poly-beta-hydroxybutyrate. n (R)-3-Hydroxybutanoyl-CoA <=> Poly-beta-hydroxybutyrate + n CoA (R04254, EC 2.3.1.304). Catalysed by poly[(R)-3-hydroxyalkanoate] polymerase subunit PhaC: phaC (DV706_11595); poly[(R)-3-hydroxyalkanoate] polymerase subunit PhaE: DV706_11600.
  3-Oxopropanoate <=> beta-Alanine. beta-Alanine + 2-Oxoglutarate <=> 3-Oxopropanoate + L-Glutamate (R00908, EC 2.6.1.19, 2.6.1.55). Catalysed by 4-aminobutyrate aminotransferase: DV706_10690, DV706_13515; taurine---2-oxoglutarate transaminase: DV706_21470.
  Propanoyl-CoA <=> 2-Methylacetoacetyl-CoA. Propanoyl-CoA + Acetyl-CoA <=> CoA + 2-Methylacetoacetyl-CoA (R00927, EC 2.3.1.16). Catalysed by acetyl-CoA acyltransferase: DV706_00790, DV706_08095, DV706_16480.
  L-Glutamate <=> L-Glutamine. L-Glutamine + H2O <=> L-Glutamate + Ammonia (R00256, EC 3.5.1.2, 6.3.5.5). Catalysed by carbamoyl-phosphate synthase large subunit: DV706_04385; carbamoyl-phosphate synthase small subunit: DV706_03470; phosphoribosylformylglycinamidine synthase subunit PurQ / glutaminase: purQ.
  2-Oxoglutarate <=> L-Glutamate. L-Glutamate + NAD+ + H2O <=> 2-Oxoglutarate + Ammonia + NADH + H+ (R00243, EC 1.4.1.3). Catalysed by glutamate dehydrogenase (NAD(P)+): DV706_01425, DV706_01440, DV706_10720, DV706_15830, DV706_15845.
  2-Hydroxy-3-oxopropanoate <=> 2-Dehydro-3-deoxy-D-glucarate. 2-Hydroxy-3-oxopropanoate + Pyruvate <=> 2-Dehydro-3-deoxy-D-glucarate (R03277, EC 4.1.2.20). Catalysed by 2-dehydro-3-deoxyglucarate aldolase: DV706_05330.
  (4R)-4-Hydroxy-2-oxoglutarate <=> L-erythro-4-Hydroxyglutamate. L-erythro-4-Hydroxyglutamate + 2-Oxoglutarate <=> (4R)-4-Hydroxy-2-oxoglutarate + L-Glutamate (R05052, EC 2.6.1.1). Catalysed by aspartate aminotransferase: DV706_02390, DV706_11175, DV706_14360.
  L-Serine + Glyoxylate <=> Glycine + Hydroxypyruvate. L-Serine + Pyruvate <=> Hydroxypyruvate + L-Alanine (R00585, EC 2.6.1.51). Catalysed by alanine-glyoxylate transaminase / serine-glyoxylate transaminase / serine-pyruvate transaminase: DV706_14615.
  Glycine <=> L-Threonine. L-Threonine <=> Glycine + Acetaldehyde (R00751, EC 4.1.2.48). Catalysed by threonine aldolase: DV706_07645.
  Acetate <=> Acetyl-CoA. ATP + Acetate + CoA <=> ADP + Acetyl-CoA + Orthophosphate (R00229, EC 6.2.1.13). Catalysed by acetate---CoA ligase (ADP-forming): DV706_05420, DV706_13205.
  Acetate <=> Acetyl adenylate. ATP + Acetate <=> Diphosphate + Acetyl adenylate (R00316, EC 6.2.1.1). Catalysed by acetyl-CoA synthetase: DV706_01195, acs, DV706_05860, DV706_06915, DV706_09865, DV706_13860, DV706_16075, DV706_17310, DV706_19730.
  Acetyl adenylate <=> Acetyl-CoA. Acetyl adenylate + CoA <=> AMP + Acetyl-CoA (R00236, EC 6.2.1.1). Catalysed by acetyl-CoA synthetase: DV706_01195, acs, DV706_05860, DV706_06915, DV706_09865, DV706_13860, DV706_16075, DV706_17310, DV706_19730.
  Acetaldehyde <=> Acetate. Acetaldehyde + NAD+ + H2O <=> Acetate + NADH + H+ (R00710, EC 1.2.1.3). Catalysed by aldehyde dehydrogenase (NAD+): DV706_01390, DV706_01565, DV706_09875, DV706_15705, DV706_15880, DV706_17325.
  alpha-D-Ribose 1,2-cyclic phosphate 5-phosphate <=> D-Ribose 1,5-bisphosphate. alpha-D-Ribose 1,2-cyclic phosphate 5-phosphate + H2O <=> D-Ribose 1,5-bisphosphate (R10205, EC 3.1.4.55). Catalysed by phosphoribosyl 1,2-cyclic phosphate phosphodiesterase: DV706_05220.
  (S)-Lactate <=> Lactoyl-CoA. Lactoyl-CoA + Propanoate <=> (S)-Lactate + Propanoyl-CoA (R01449, EC 2.8.3.1). Catalysed by propionate CoA-transferase: DV706_19760.
  Pyruvate <=> (R)-Lactate. (R)-Lactate + 2 Ferricytochrome c <=> Pyruvate + 2 Ferrocytochrome c + 2 H+ (R00197, EC 1.1.2.4). Catalysed by D-lactate dehydrogenase (cytochrome): DV706_14330.
  Acetyl phosphate <=> Acetate. Acetyl phosphate + H2O <=> Acetate + Orthophosphate (R00317, EC 3.6.1.7). Catalysed by acylphosphatase: DV706_11560.
  L-Cysteate <=> 3-Sulfopyruvate. L-Cysteate + 2-Oxoglutarate <=> 3-Sulfopyruvate + L-Glutamate (R02433, EC 2.6.1.1). Catalysed by aspartate aminotransferase: DV706_02390, DV706_11175, DV706_14360.
  Pyruvate <=> Mercaptopyruvate. Mercaptopyruvate + Thioredoxin <=> Hydrogen sulfide + Pyruvate + Thioredoxin disulfide (R03105, EC 2.8.1.2). Catalysed by thiosulfate/3-mercaptopyruvate sulfurtransferase: DV706_04790, DV706_04795, DV706_21210.
  3-Sulfinylpyruvate <=> 3-Sulfino-L-alanine. 3-Sulfino-L-alanine + 2-Oxoglutarate <=> 3-Sulfinylpyruvate + L-Glutamate (R02619, EC 2.6.1.1). Catalysed by aspartate aminotransferase: DV706_02390, DV706_11175, DV706_14360.
  L-Cysteine + [Enzyme]-cysteine <=> [Enzyme]-S-sulfanylcysteine. [Enzyme]-cysteine + L-Cysteine <=> [Enzyme]-S-sulfanylcysteine + L-Alanine (R07460, EC 2.8.1.7). Catalysed by cysteine desulfurase: DV706_13290.
  Taurine <=> Sulfoacetaldehyde. Taurine + 2-Oxoglutarate <=> Sulfoacetaldehyde + L-Glutamate (R01684, EC 2.6.1.55). Catalysed by taurine---2-oxoglutarate transaminase: DV706_21470.
  Mercaptopyruvate <=> L-Cysteine. L-Cysteine + 2-Oxoglutarate <=> Mercaptopyruvate + Glutamate (R00896, EC 2.6.1.1). Catalysed by aspartate aminotransferase: DV706_02390, DV706_11175, DV706_14360.
  Phosphoenolpyruvate <=> Pyruvate. Nucleoside triphosphate + Pyruvate <=> NDP + Phosphoenolpyruvate (R02320, EC 2.7.1.40). Catalysed by pyruvate kinase: pyk.
  Phosphoenolpyruvate <=> Enolpyruvoyl-2-diphospho-5'-guanosine. Phosphoenolpyruvate + GTP <=> Enolpyruvoyl-2-diphospho-5'-guanosine + Diphosphate (R12646, EC 2.7.7.105). Catalysed by 2-phospho-L-lactate/phosphoenolpyruvate guanylyltransferase: cofC.
  Enolpyruvoyl-2-diphospho-5'-guanosine <=> Dehydro coenzyme F420-0. Enolpyruvoyl-2-diphospho-5'-guanosine + 7,8-Didemethyl-8-hydroxy-5-deazariboflavin <=> GMP + Dehydro coenzyme F420-0 (R12648, EC 2.7.8.28). Catalysed by LPPG:FO 2-phospho-L-lactate transferase: DV706_14510.
  Oxaloacetate <=> L-Aspartate. L-Aspartate + H2O + Oxygen <=> Oxaloacetate + Ammonia + Hydrogen peroxide (R00357, EC 1.4.3.16). Catalysed by L-aspartate oxidase: DV706_08695.
  L-Threonine O-3-phosphate <=> D-1-Aminopropan-2-ol O-phosphate. L-Threonine O-3-phosphate <=> D-1-Aminopropan-2-ol O-phosphate + CO2 (R06530, EC 4.1.1.81). Catalysed by threonine-phosphate decarboxylase: DV706_10230.
  2-Oxoglutarate <=> Succinyl-CoA. 2-Oxoglutarate + CoA + NAD+ <=> Succinyl-CoA + CO2 + NADH + H+ (R08549, EC 1.2.1.105). Catalysed by dihydrolipoyl dehydrogenase: lpdA.
  D-Glutamate <=> D-Glutamine. D-Glutamine + H2O <=> D-Glutamate + Ammonia (R01579, EC 3.5.1.2). Catalysed by phosphoribosylformylglycinamidine synthase subunit PurQ / glutaminase: purQ.
  (3S)-Citramalyl-CoA <=> Itaconyl-CoA. (3S)-Citramalyl-CoA <=> Itaconyl-CoA + H2O (R02491, EC 4.2.1.56). Catalysed by itaconyl-CoA hydratase: DV706_20325, DV706_21415.
  (3S)-Citramalyl-CoA <=> (S)-2-Methylmalate. Succinyl-CoA + (S)-2-Methylmalate <=> Succinate + (3S)-Citramalyl-CoA (R03154, EC 2.8.3.22). Catalysed by itaconate CoA-transferase: DV706_20330.
  trans,trans-Farnesyl diphosphate <=> Squalene. 2 trans,trans-Farnesyl diphosphate + NADPH + H+ <=> Squalene + 2 Diphosphate + NADP+ (R06223, EC 2.5.1.21). Catalysed by farnesyl-diphosphate farnesyltransferase: DV706_01600, DV706_15670.
  5'-Methylthioadenosine <=> 5'-S-Methyl-5'-thioinosine. 5'-Methylthioadenosine + H2O <=> 5'-S-Methyl-5'-thioinosine + Ammonia (R09660, EC 3.5.4.31). Catalysed by 5-methylthioadenosine/S-adenosylhomocysteine deaminase: DV706_02905, DV706_05840.
  2-Methylpropanoyl-CoA <=> 2-Methylprop-2-enoyl-CoA. 2-Methylpropanoyl-CoA + Acceptor <=> 2-Methylprop-2-enoyl-CoA + Reduced acceptor (R02661, EC 1.3.8.7). Catalysed by acyl-CoA dehydrogenase: DV706_00795, DV706_06910, DV706_16475, DV706_20320, DV706_21430.
  (S)-Methylmalonate semialdehyde <=> Propanoyl-CoA. (S)-Methylmalonate semialdehyde + CoA + NAD+ <=> Propanoyl-CoA + CO2 + NADH + H+ (R00935, EC 1.2.1.27). Catalysed by malonate-semialdehyde dehydrogenase (acetylating) / methylmalonate-semialdehyde dehydrogenase: mmsA.
  (S)-Methylmalonate semialdehyde <=> Methylmalonate. (S)-Methylmalonate semialdehyde + NAD+ + H2O <=> Methylmalonate + NADH + H+ (R03869, EC 1.2.1.3). Catalysed by aldehyde dehydrogenase (NAD+): DV706_01390, DV706_01565, DV706_09875, DV706_15705, DV706_15880, DV706_17325.
  2-Phenylacetamide <=> Phenylacetic acid. 2-Phenylacetamide + H2O <=> Phenylacetic acid + Ammonia (R02540, EC 3.5.1.4). Catalysed by amidase: DV706_05910, DV706_12845.
  L-Phenylalanine <=> 2-Phenylacetamide. L-Phenylalanine + Oxygen <=> 2-Phenylacetamide + CO2 (R00698, EC 1.11.1.21). Catalysed by catalase-peroxidase: katG (DV706_02950).
  4-Coumaryl alcohol <=> p-Hydroxyphenyl lignin (R04007, EC 1.11.1.21). Catalysed by catalase-peroxidase: katG.
  Coniferyl alcohol <=> Guaiacyl lignin (R02596, EC 1.11.1.21). Catalysed by catalase-peroxidase: katG.
  Sinapyl alcohol <=> Syringyl lignin (R03919, EC 1.11.1.21). Catalysed by catalase-peroxidase: katG.
  Itaconate <=> Itaconyl-CoA. ATP + Itaconate + CoA <=> ADP + Orthophosphate + Itaconyl-CoA (R02404, EC 6.2.1.5). Catalysed by succinyl-CoA synthetase alpha subunit: DV706_15265; succinyl-CoA synthetase beta subunit: DV706_15270.
  Itaconate <=> Itaconyl-CoA. Succinyl-CoA + Itaconate <=> Succinate + Itaconyl-CoA (R02407, EC 2.8.3.-). Catalysed by itaconate CoA-transferase: DV706_20330.
  Glycerone phosphate <=> Methylglyoxal. Glycerone phosphate <=> Methylglyoxal + Orthophosphate (R01016, EC 4.2.3.3). Catalysed by methylglyoxal synthase: DV706_00305, DV706_16965.
  6-Deoxy-5-ketofructose 1-phosphate <=> 2-Amino-3,7-dideoxy-D-threo-hept-6-ulosonic acid. L-Aspartate 4-semialdehyde + 6-Deoxy-5-ketofructose 1-phosphate <=> 2-Amino-3,7-dideoxy-D-threo-hept-6-ulosonic acid + Hydroxypyruvaldehyde phosphate (R08568, EC 2.2.1.10). Catalysed by fructose-bisphosphate aldolase / 2-amino-3,7-dideoxy-D-threo-hept-6-ulosonate synthase: DV706_03245.
  2-Amino-3,7-dideoxy-D-threo-hept-6-ulosonic acid <=> 3-Dehydroquinate. 2-Amino-3,7-dideoxy-D-threo-hept-6-ulosonic acid + H2O + NAD+ <=> 3-Dehydroquinate + Ammonia + NADH + H+ (R08569, EC 1.4.1.24). Catalysed by 3-dehydroquinate synthase II: DV706_03270.
  GDP <=> GTP. GTP + Pyruvate <=> GDP + Phosphoenolpyruvate (R00430, EC 2.7.1.40). Catalysed by pyruvate kinase: pyk.
  GTP <=> 3',5'-Cyclic GMP. GTP <=> 3',5'-Cyclic GMP + Diphosphate (R00434, EC 4.6.1.1). Catalysed by adenylate cyclase, class 2: cyaB (DV706_13385).
  3',5'-Cyclic GMP <=> GMP. 3',5'-Cyclic GMP + H2O <=> GMP (R01234, EC 3.1.4.17). Catalysed by 3',5'-cyclic-nucleotide phosphodiesterase: DV706_05255.
  Xanthosine 5'-phosphate <=> Xanthosine. Xanthosine 5'-phosphate + H2O <=> Xanthosine + Orthophosphate (R02719, EC 3.1.3.5). Catalysed by 5'/3'-nucleotidase: surE.
  dGTP <=> dGMP. dGTP + H2O <=> dGMP + Diphosphate (R01855, EC 3.6.1.-). Catalysed by XTP/dITP diphosphohydrolase: DV706_09545.
  Deoxyguanosine <=> dGMP. dGMP + H2O <=> Deoxyguanosine + Orthophosphate (R01968, EC 3.1.3.5). Catalysed by 5'/3'-nucleotidase: surE.
  GTP <=> 2-Amino-5-formylamino-6-(5-phospho-D-ribosylamino)pyrimidin-4(3H)-one. GTP + 3 H2O <=> 2-Amino-5-formylamino-6-(5-phospho-D-ribosylamino)pyrimidin-4(3H)-one + 2 Orthophosphate (R07306, EC 3.5.4.29). Catalysed by GTP cyclohydrolase IIa: DV706_13020.
  GTP <=> 7,8-Dihydroneopterin 2',3'-cyclic phosphate. GTP + H2O <=> 7,8-Dihydroneopterin 2',3'-cyclic phosphate + Formate + Diphosphate (R10348, EC 3.5.4.39). Catalysed by GTP cyclohydrolase IV: DV706_08615.
  Dihydrofolate <=> Folate. Dihydrofolate + NAD+ <=> Folate + NADH + H+ (R02235, EC 1.5.1.3). Catalysed by dihydrofolate reductase: DV706_13460.
  Folate <=> Tetrahydrofolate. Tetrahydrofolate + 2 NAD+ <=> Folate + 2 NADH + 2 H+ (R00937, EC 1.5.1.3). Catalysed by dihydrofolate reductase: DV706_13460.
  Tetrahydrofolate <=> 10-Formyltetrahydrofolate. 10-Formyltetrahydrofolate + H2O <=> Formate + Tetrahydrofolate (R00944, EC 3.5.1.10). Catalysed by formyltetrahydrofolate deformylase: DV706_04225.
  Folinic acid <=> 5,10-Methenyltetrahydrofolate. ATP + Folinic acid + H+ <=> ADP + Orthophosphate + 5,10-Methenyltetrahydrofolate (R02301, EC 6.3.3.2). Catalysed by 5-formyltetrahydrofolate cyclo-ligase: DV706_03510.
  Tetrahydrofolate <=> 10-Formyltetrahydrofolate. L-Methionyl-tRNA + 10-Formyltetrahydrofolate <=> Tetrahydrofolate + N-Formylmethionyl-tRNA (R03940, EC 2.1.2.9). Catalysed by methionyl-tRNA formyltransferase: DV706_03730, DV706_20005.
  Tetrahydrofolate <=> 5,10-Methenyltetrahydrofolate. 5'-Phosphoribosylglycinamide + 5,10-Methenyltetrahydrofolate + H2O <=> 5'-Phosphoribosyl-N-formylglycinamide + Tetrahydrofolate (R04326, EC 2.1.2.2). Catalysed by phosphoribosylglycinamide/phosphoribosylaminoimidazolecarboxamide formyltransferase: DV706_03465.
  Folate <=> Tetrahydrofolate. Tetrahydrofolate + 2 NADP+ <=> Folate + 2 NADPH + 2 H+ (R00940, EC 1.5.1.3). Catalysed by dihydrofolate reductase: DV706_13460.
  Dihydrofolate <=> Folate. Dihydrofolate + NADP+ <=> Folate + NADPH + H+ (R02236, EC 1.5.1.3). Catalysed by dihydrofolate reductase: DV706_13460.
  L-Methionine <=> Methanethiol. O-Acetyl-L-homoserine + Methanethiol <=> L-Methionine + Acetate (R00651, EC 2.5.1.49). Catalysed by O-acetylhomoserine (thiol)-lyase: DV706_04130, DV706_07170.
  Methanethiol <=> Hydrogen sulfide. Methanethiol + Oxygen + H2O <=> Hydrogen sulfide + Formaldehyde + Hydrogen peroxide (R01851, EC 1.8.3.4). Catalysed by methanethiol oxidase: DV706_07510, DV706_17270.
  Thiosulfate <=> Sulfite. Thiosulfate + Cyanide ion <=> Sulfite + Thiocyanate (R01931, EC 2.8.1.1). Catalysed by thiosulfate/3-mercaptopyruvate sulfurtransferase: DV706_04790, DV706_04795, DV706_21210.
  Adenylyl sulfate <=> P1,P4-Bis(5'-adenosyl)tetraphosphate. Adenylyl sulfate + ATP <=> Sulfate + P1,P4-Bis(5'-adenosyl)tetraphosphate (R01618, EC 2.7.7.53). Catalysed by ATP adenylyltransferase: DV706_08805.
  AMP <=> Adenine. AMP + Diphosphate <=> Adenine + 5-Phospho-alpha-D-ribose 1-diphosphate (R00190, EC 2.4.2.7). Catalysed by adenine phosphoribosyltransferase: DV706_03115, DV706_10090, DV706_11770, DV706_13770.
  P1,P4-Bis(5'-adenosyl)tetraphosphate <=> ADP. ADP + ATP <=> Orthophosphate + P1,P4-Bis(5'-adenosyl)tetraphosphate (R00126, EC 2.7.7.53). Catalysed by ATP adenylyltransferase: DV706_08805.
  ATP <=> 3',5'-Cyclic AMP. ATP <=> 3',5'-Cyclic AMP + Diphosphate (R00089, EC 4.6.1.1). Catalysed by adenylate cyclase, class 2: cyaB.
  3',5'-Cyclic AMP <=> AMP. 3',5'-Cyclic AMP + H2O <=> AMP (R00191, EC 3.1.4.17). Catalysed by 3',5'-cyclic-nucleotide phosphodiesterase: DV706_05255.
  dATP <=> dADP. dATP + Pyruvate <=> dADP + Phosphoenolpyruvate (R01138, EC 2.7.1.40). Catalysed by pyruvate kinase: pyk.
  dADP <=> dAMP. ATP + dAMP <=> ADP + dADP (R01547, EC 2.7.4.3). Catalysed by adenylate kinase: DV706_00550, DV706_16720; adenylate kinase: DV706_14480.
  dAMP <=> Deoxyadenosine. dAMP + H2O <=> Deoxyadenosine + Orthophosphate (R02088, EC 3.1.3.5). Catalysed by 5'/3'-nucleotidase: surE.
  Hydrogen sulfide <=> Sulfur. Hydrogen sulfide + NAD+ <=> Sulfur + NADH + H+ (R10419, EC 1.8.1.18). Catalysed by CoA-dependent NAD(P)H sulfur oxidoreductase: DV706_01875.
  Hydrogen sulfide <=> Sulfur. Hydrogen sulfide + NADP+ <=> Sulfur + NADPH + H+ (R10438, EC 1.8.1.18). Catalysed by CoA-dependent NAD(P)H sulfur oxidoreductase: DV706_01875.
  Sulfite <=> Sulfate. Sulfite + Quinone + H2O <=> Sulfate + Hydroquinone (R11487, EC 1.8.5.6). Catalysed by sulfite dehydrogenase (quinone) subunit SoeA: DV706_18835.
  Cob(I)yrinate a,c diamide <=> Adenosyl cobyrinate a,c diamide. Cob(I)yrinate a,c diamide + ATP <=> Adenosyl cobyrinate a,c diamide + Triphosphate (R05220, EC 2.5.1.17). Catalysed by cob(I)alamin adenosyltransferase: DV706_00745, DV706_16525; cob(I)alamin adenosyltransferase: DV706_19595.
  1-(5'-Phosphoribosyl)-5-amino-4-imidazolecarboxamide <=> 5-Amino-4-imidazolecarboxyamide. 1-(5'-Phosphoribosyl)-5-amino-4-imidazolecarboxamide + Diphosphate <=> 5-Amino-4-imidazolecarboxyamide + 5-Phospho-alpha-D-ribose 1-diphosphate (R04378, EC 2.4.2.7). Catalysed by adenine phosphoribosyltransferase: DV706_03115, DV706_10090, DV706_11770, DV706_13770.
  2-Oxobutanoate <=> Propanoyl-CoA. 2 Oxidized ferredoxin + 2-Oxobutanoate + CoA <=> 2 Reduced ferredoxin + Propanoyl-CoA + CO2 + 2 H+ (R01199, EC 1.2.7.1). Catalysed by pyruvate ferredoxin oxidoreductase alpha subunit: DV706_12430; pyruvate ferredoxin oxidoreductase beta subunit: DV706_12435.
  D-Fructose <=> D-Fructose 6-phosphate. ATP + D-Fructose <=> ADP + D-Fructose 6-phosphate (R00760, EC 2.7.1.4). Catalysed by fructokinase: DV706_11315.
  D-Fructose 1-phosphate <=> Glycerone phosphate. D-Fructose 1-phosphate <=> Glycerone phosphate + D-Glyceraldehyde (R02568, EC 4.1.2.13). Catalysed by fructose-bisphosphate aldolase, class I: DV706_01480, DV706_15790; fructose-bisphosphate aldolase / 2-amino-3,7-dideoxy-D-threo-hept-6-ulosonate synthase: DV706_03245.
  beta-D-Glucose <=> beta-D-Glucose 6-phosphate. ATP + beta-D-Glucose <=> ADP + beta-D-Glucose 6-phosphate (R01600, EC 2.7.1.2). Catalysed by glucokinase: DV706_09460.
  beta-D-Glucose <=> beta-D-Glucose 6-phosphate. beta-D-Glucose + ADP <=> beta-D-Glucose 6-phosphate + AMP (R09086, EC 2.7.1.147). Catalysed by ADP-dependent phosphofructokinase/glucokinase: DV706_17425.
  CMP <=> Cytidine. CMP + H2O <=> Cytidine + Orthophosphate (R00511, EC 3.1.3.5). Catalysed by 5'/3'-nucleotidase: surE.
  Cytidine <=> Uridine. Cytidine + H2O <=> Uridine + Ammonia (R01878, EC 3.5.4.5). Catalysed by cytidine deaminase: cdd (DV706_11625).
  CDP <=> CMP. ATP + CMP <=> ADP + CDP (R00512, EC 2.7.4.25). Catalysed by CMP/dCMP kinase: DV706_00565, DV706_13855, DV706_16705.
  dCTP <=> dUTP. dCTP + H2O <=> dUTP + Ammonia (R02325, EC 3.5.4.13). Catalysed by dCTP deaminase: DV706_12550.
  dUDP <=> dUMP. ATP + dUMP <=> ADP + dUDP (R02098, EC 2.7.4.9). Catalysed by dTMP kinase: DV706_04160.
  (S)-5-Amino-3-oxohexanoic acid <=> L-3-Aminobutyryl-CoA. (S)-5-Amino-3-oxohexanoic acid + Acetyl-CoA <=> L-3-Aminobutyryl-CoA + Acetoacetate (R10564, EC 2.3.1.247). Catalysed by 3-keto-5-aminohexanoate cleavage enzyme: DV706_17370.
  Cadaverine <=> 5-Aminopentanal. Cadaverine + H2O + Oxygen <=> 5-Aminopentanal + Ammonia + Hydrogen peroxide (R06740, EC 1.4.3.21). Catalysed by primary-amine oxidase: tynA (DV706_02140), tynA (DV706_04400).
  L-Serine <=> 5,10-Methylenetetrahydromethanopterin. L-Serine + 5,6,7,8-Tetrahydromethanopterin <=> 5,10-Methylenetetrahydromethanopterin + Glycine + H2O (R09099, EC 2.1.2.1). Catalysed by glycine hydroxymethyltransferase: DV706_13560.
  Chitin <=> N-Acetyl-D-glucosamine. Chitin + H2O <=> N-Acetyl-D-glucosamine + Chitin (R01206, EC 3.2.1.14). Catalysed by chitinase: DV706_00185, DV706_17085.
  Chitin <=> Chitobiose. Chitin + H2O <=> Chitobiose + Chitin (R02334, EC 3.2.1.14). Catalysed by chitinase: DV706_00185, DV706_17085.
  Uroporphyrinogen I <=> Coproporphyrinogen I. Uroporphyrinogen I <=> Coproporphyrinogen I + 4 CO2 (R04972, EC 4.1.1.37). Catalysed by uroporphyrinogen decarboxylase: hemE.
  Protoporphyrin <=> Magnesium protoporphyrin. ATP + Protoporphyrin + Magnesium cation + H2O <=> ADP + Orthophosphate + Magnesium protoporphyrin + 2 H+ (R03877, EC 6.6.1.1). Catalysed by magnesium chelatase subunit D: DV706_12170.
  Heme <=> Heme O. Heme + H2O + trans,trans-Farnesyl diphosphate <=> Heme O + Diphosphate (R07411, EC 2.5.1.141). Catalysed by heme o synthase: DV706_12145.
  Heme O <=> Heme A. Heme O + H2O + 2 Acceptor <=> Heme A + 2 Reduced acceptor (R07412, EC 1.17.99.9). Catalysed by heme a synthase: DV706_15355.
  Hydroxyproline <=> L-1-Pyrroline-3-hydroxy-5-carboxylate. Hydroxyproline + NAD+ <=> L-1-Pyrroline-3-hydroxy-5-carboxylate + NADH + H+ (R03291, EC 1.5.1.2). Catalysed by pyrroline-5-carboxylate reductase: proC.
  Hydroxyproline <=> L-1-Pyrroline-3-hydroxy-5-carboxylate. Hydroxyproline + NADP+ <=> L-1-Pyrroline-3-hydroxy-5-carboxylate + NADPH + H+ (R03293, EC 1.5.1.2). Catalysed by pyrroline-5-carboxylate reductase: proC.

The pathway described above: Metabolic pathways - Natronorubrum bangense
KEGG pathway nbg01100
